De Novo Triacylglycerol Biosynthesis TG(18:1(11Z)/18:0/18:3(9Z,12Z,15Z)) (SMP0154752)

Organism: Bos taurus
Category: Metabolite Pathway / Metabolic
Propagated by homology from SMP0021720

Summary:
A triglyceride (TG, triacylglycerol, TAG, or triacylglyceride) is an ester derived from glycerol and three fatty acids. Triglycerides are the main constituents of body fat in humans and other animals, as well as vegetable fat. They are also present in the blood to enable the bidirectional transference of adipose fat and blood glucose from the liver, and are a major component of human skin oils. (Wikipedia) De novo biosynthesis of triglycerides is also known as the phosphatidic acid pathway, and it is mainly associated with the liver and adipose tissue. All membrane-localized enzymes are coloured dark green in the image. First, dihydroxyacetone phosphate (or glycerone phosphate) from glycolysis is used by the cytosolic enzyme glycerol-3-phosphate dehydrogenase [NAD(+)] to synthesize sn-glycerol 3-phosphate. Second, the mitochondrial outer membrane enzyme glycerol-3-phosphate acyltransferase esterifies an acyl-group to the sn-1 position of sn-glycerol 3-phosphate to form 1-acyl-sn-glycerol 3-phosphate (lysophosphatidic acid or LPA). The next three steps are localized to the endoplasmic reticulum membrane. The enzyme 1-acyl-sn-glycerol-3-phosphate acyltransferase converts LPA into phosphatidic acid (1,2-diacyl-sn-glycerol 3-phosphate) by esterifying an acyl-group to the sn-2 position of the glycerol backbone. Next, magnesium-dependent phosphatidate phosphatase catalyzes the conversion of phosphatidic acid into diacylglycerol. Last, the enzyme diacylglycerol O-acyltransferase synthesizes triacylglycerol from diacylglycerol and a fatty acyl-CoA.

References:
PMID 16305752, PMID 16276094, PMID 11860120, PMID 19393038, PMID 11827942, PMID 12077321